Transport reactions in Homo sapiens (part 1 of 20)
Subsystem of blankName (saracardoso/Metabolic_Models), a genome-scale metabolic model of Homo sapiens. It holds 4034 reactions and 586 genes.

reaction | equation | compartment | EC | gene rule | PMID
MAR07294 | glucosyl-(alpha-D-mannosyl)6-beta-D-mannosyl-diacetylchitobiosyl-L-asparagine (protein) [endoplasmic reticulum] → glucosyl-(alpha-D-mannosyl)6-beta-D-mannosyl-diacetylchitobiosyl-L-asparagine (protein) [Golgi apparatus] | several | - | - | -
MAR07295 | (alpha-D-Glucosyl)3-(alpha-D-mannosyl)8-beta-D-mannosyl-diacetylchitobiosyl-L-asparagine (protein) [endoplasmic reticulum] → (alpha-D-Glucosyl)3-(alpha-D-mannosyl)8-beta-D-mannosyl-diacetylchitobiosyl-L-asparagine (protein) [Golgi apparatus] | several | - | - | - Closed in the default model.
MAR07296 | (alpha-D-Glucosyl)2-(alpha-D-mannosyl)8-beta-D-mannosyl-diacetylchitobiosyl-L-asparagine (protein) [endoplasmic reticulum] → (alpha-D-Glucosyl)2-(alpha-D-mannosyl)8-beta-D-mannosyl-diacetylchitobiosyl-L-asparagine (protein) [Golgi apparatus] | several | - | - | - Closed in the default model.
MAR07297 | (alpha-D-Glucosyl)-(alpha-D-mannosyl)8-beta-D-mannosyl-diacetylchitobiosyl-L-asparagine (protein) [endoplasmic reticulum] → (alpha-D-Glucosyl)-(alpha-D-mannosyl)8-beta-D-mannosyl-diacetylchitobiosyl-L-asparagine (protein) [Golgi apparatus] | several | - | - | - Closed in the default model.
MAR07298 | glucosyl-(alpha-D-mannosyl)7-beta-D-mannosyl-diacetylchitobiosyl-L-asparagine, isoform B (protein) [endoplasmic reticulum] → glucosyl-(alpha-D-mannosyl)7-beta-D-mannosyl-diacetylchitobiosyl-L-asparagine, isoform B (protein) [Golgi apparatus] | several | - | - | -
MAR07299 | glucosyl-(alpha-D-mannosyl)7-beta-D-mannosyl-diacetylchitobiosyl-L-asparagine, isoform C (protein) [endoplasmic reticulum] → glucosyl-(alpha-D-mannosyl)7-beta-D-mannosyl-diacetylchitobiosyl-L-asparagine, isoform C (protein) [Golgi apparatus] | several | - | - | - Closed in the default model.
MAR07300 | (alpha-D-mannosyl)7-beta-D-mannosyl-diacetylchitobiosyl-L-asparagine, isoform B (protein) [endoplasmic reticulum] → (alpha-D-mannosyl)7-beta-D-mannosyl-diacetylchitobiosyl-L-asparagine, isoform B (protein) [Golgi apparatus] | several | - | - | -
MAR02514 | (4Z,7Z,10Z,13Z,16Z,19Z)-docosahexaenoyl-CoA [cytosol] ⇌ (4Z,7Z,10Z,13Z,16Z,19Z)-docosahexaenoyl-CoA [peroxisome] | several | - | - | -
MAR02412 | (4Z,7Z,10Z,13Z,16Z)-docosapentaenoyl-CoA [cytosol] ⇌ (4Z,7Z,10Z,13Z,16Z)-docosapentaenoyl-CoA [peroxisome] | several | - | - | -
MAR03106 | acetyl-CoA [cytosol] ⇌ acetyl-CoA [peroxisome] | several | - | - | -
MAR03481 | phytanoyl-CoA [cytosol] ⇌ phytanoyl-CoA [peroxisome] | several | - | SCP2 | -
MAR03517 | 4(R),8-dimethyl-nonanoyl-CoA [cytosol] ⇌ 4(R),8-dimethyl-nonanoyl-CoA [peroxisome] | several | - | - | -
MAR01619 | 3alpha,7alpha,12alpha-trihydroxy-5beta-cholestanate [cytosol] → 3alpha,7alpha,12alpha-trihydroxy-5beta-cholestanate [endoplasmic reticulum] | several | 6.2.1.7 | SLC27A5 or SLC27A2 | 12543708 Closed in the default model.
MAR01620 | 3alpha,7alpha,12alpha-trihydroxy-5beta-cholestanate [cytosol] ⇌ 3alpha,7alpha,12alpha-trihydroxy-5beta-cholestanate [mitochondria] | several | 6.2.1.7 | SLC27A5 or SLC27A2 | 12543708
Lipid, Flip-Flop Intracellular Transport | 3alpha,7alpha,12alpha-trihydroxy-5beta-cholestanate [mitochondria] ⇌ 3alpha,7alpha,12alpha-trihydroxy-5beta-cholestanate [peroxisome] | several | 2.3.1.21 | - | 12840657
MAR01622 | 3alpha,7alpha,12alpha-trihydroxy-5beta-cholestanate [cytosol] + ATP [cytosol] + H2O [cytosol] → 3alpha,7alpha,12alpha-trihydroxy-5beta-cholestanate [peroxisome] + ADP [cytosol] + H+ [cytosol] + Pi [cytosol] | several | - | ABCD3 | 17173541
MAR01623 | 3alpha,7alpha,12alpha-trihydroxy-5beta-cholestanate [cytosol] → 3alpha,7alpha,12alpha-trihydroxy-5beta-cholestanate [peroxisome] | several | - | - | - Closed in the default model.
MAR01629 | 25(R)THCA-CoA [cytosol] ⇌ 25(R)THCA-CoA [peroxisome] | several | 1.14.13.95 | CYP8B1 | 12543708
MAR01630 | 25(R)THCA-CoA [cytosol] ⇌ 25(R)THCA-CoA [mitochondria] | several | 1.14.13.95 | CYP8B1 | 12543708
MAR01631 | 25(R)THCA-CoA [cytosol] → 25(R)THCA-CoA [endoplasmic reticulum] | several | 1.14.13.95 | CYP8B1 | 12543708 Closed in the default model.
Postulated Transport Reaction | 25(R)THCA-CoA [endoplasmic reticulum] + ATP [endoplasmic reticulum] + H2O [endoplasmic reticulum] → 25(R)THCA-CoA [peroxisome] + ADP [endoplasmic reticulum] + H+ [endoplasmic reticulum] + Pi [endoplasmic reticulum] | several | - | - | 12543708, 17034878 Closed in the default model.
MAR01665 | cholate [peroxisome] → cholate [cytosol] | several | 6.2.1.7 | SLC27A5 or SLC27A2 | 12543708 Closed in the default model.
MAR01850 | cholate [cytosol] ⇌ cholate [endoplasmic reticulum] | several | - | - | 15975683
MAR08658 | ATP [cytosol] + cholate [cytosol] + H2O [cytosol] → ADP [cytosol] + cholate [extracellular] + H+ [cytosol] + Pi [cytosol] | several | - | ABCB11 or ABCC3 | - Closed in the default model.
MAR08659 | cholate [extracellular] + HCO3- [cytosol] → cholate [cytosol] + HCO3- [extracellular] | several | - | SLCO1A2 or SLCO1B3 or SLCO1B1 | - Closed in the default model.
MAR04436 | GSH [cytosol] + HCO3- [cytosol] + histamine [extracellular] ⇌ GSH [extracellular] + HCO3- [extracellular] + histamine [cytosol] | several | - | SLCO1A2 and SLCO1B3 | 14579113
MAR06061 | GSH [cytosol] + HCO3- [cytosol] + taurolithocholate [extracellular] ⇌ GSH [extracellular] + HCO3- [extracellular] + taurolithocholate [cytosol] | several | - | SLCO1A2 and SLCO1B3 | 11076394, 11076396, 14579113
MAR06062 | glycolithocholate [extracellular] + GSH [cytosol] + HCO3- [cytosol] ⇌ glycolithocholate [cytosol] + GSH [extracellular] + HCO3- [extracellular] | several | - | SLCO1A2 and SLCO1B3 | 11076394, 11076396, 14579113
MAR06063 | GSH [cytosol] + HCO3- [cytosol] + ursodeoxycholate [extracellular] ⇌ GSH [extracellular] + HCO3- [extracellular] + ursodeoxycholate [cytosol] | several | - | SLCO1A2 and SLCO1B3 | 11076394, 11076396, 14579113
MAR06064 | GSH [cytosol] + HCO3- [cytosol] + tauroursodeoxycholate [extracellular] ⇌ GSH [extracellular] + HCO3- [extracellular] + tauroursodeoxycholate [cytosol] | several | - | SLCO1A2 and SLCO1B3 | 11076394, 11076396, 14579113
MAR06065 | glycoursodeoxycholate [extracellular] + GSH [cytosol] + HCO3- [cytosol] ⇌ glycoursodeoxycholate [cytosol] + GSH [extracellular] + HCO3- [extracellular] | several | - | SLCO1A2 and SLCO1B3 | 11076394, 11076396, 14579113
MAR06067 | GSH [cytosol] + HCO3- [cytosol] + sulfotaurolithocholate [extracellular] ⇌ GSH [extracellular] + HCO3- [extracellular] + sulfotaurolithocholate [cytosol] | several | - | SLCO1A2 and SLCO1B3 | 11076394, 11076396, 14579113
MAR06097 | GSH [cytosol] + HCO3- [cytosol] + thyroxine [extracellular] ⇌ GSH [extracellular] + HCO3- [extracellular] + thyroxine [cytosol] | several | - | SLCO1A2 and SLCO1B3 | 11076394, 11076396, 14579113
MAR06099 | GSH [cytosol] + HCO3- [cytosol] + triiodothyronine [extracellular] ⇌ GSH [extracellular] + HCO3- [extracellular] + triiodothyronine [cytosol] | several | - | SLCO1A2 and SLCO1B3 | 11076394, 11076396, 14579113
MAR06105 | GSH [cytosol] + HCO3- [cytosol] + thromboxane B2 [extracellular] ⇌ GSH [extracellular] + HCO3- [extracellular] + thromboxane B2 [cytosol] | several | - | SLCO1B1 | 11076394, 11076396, 14579113
MAR06106 | GSH [cytosol] + HCO3- [cytosol] + leukotriene E4 [extracellular] ⇌ GSH [extracellular] + HCO3- [extracellular] + leukotriene E4 [cytosol] | several | - | SLCO1B1 | 11076394, 11076396, 14579113
MAR06107 | bilirubin-monoglucuronoside [extracellular] + GSH [cytosol] + HCO3- [cytosol] ⇌ bilirubin-monoglucuronoside [cytosol] + GSH [extracellular] + HCO3- [extracellular] | several | - | SLCO1B1 | 11076394, 11076396, 14579113
MAR06258 | bilirubin-monoglucuronoside [cytosol] → bilirubin-monoglucuronoside [extracellular] | several | - | SLC22A10 | 12883891, 12856180, 11023036, 1554704, 18021224, 4553030, 793184, 8725559, 8781017, 12739169 Closed in the default model.
MAR06160 | bilirubin-monoglucuronoside [extracellular] + glutathionyl-leukotriene C4 [cytosol] + HCO3- [cytosol] → bilirubin-monoglucuronoside [cytosol] + glutathionyl-leukotriene C4 [extracellular] + HCO3- [extracellular] | several | - | SLCO1B1 | 14579113, 11076396 Closed in the default model.
MAR08633 | ATP [cytosol] + bilirubin-monoglucuronoside [cytosol] + H2O [cytosol] → ADP [cytosol] + bilirubin-monoglucuronoside [extracellular] + H+ [cytosol] + Pi [cytosol] | several | - | ABCC1 | -
MAR06161 | bilirubin-monoglucuronoside [extracellular] + HCO3- [cytosol] + S-glutathionyl-2-4-dinitrobenzene [cytosol] → bilirubin-monoglucuronoside [cytosol] + HCO3- [extracellular] + S-glutathionyl-2-4-dinitrobenzene [extracellular] | several | - | SLCO1B1 | 14579113, 11076396 Closed in the default model.
Glucuronidated Compound Transport | bilirubin-monoglucuronoside [cytosol] → bilirubin-monoglucuronoside [endoplasmic reticulum] | several | - | - | - Closed in the default model.
MAR01897 | ATP [endoplasmic reticulum] + bilirubin-monoglucuronoside [endoplasmic reticulum] + H2O [endoplasmic reticulum] → ADP [endoplasmic reticulum] + bilirubin-monoglucuronoside [extracellular] + H+ [endoplasmic reticulum] + Pi [endoplasmic reticulum] | several | - | ABCC2 or ABCC1 | 16983557, 16847695 Closed in the default model.
MAR06162 | bilirubin-monoglucuronoside [extracellular] + HCO3- [cytosol] + S-glutathionyl-ethacrynic acid [cytosol] → bilirubin-monoglucuronoside [cytosol] + HCO3- [extracellular] + S-glutathionyl-ethacrynic acid [extracellular] | several | - | SLCO1B1 | 14579113, 11076396 Closed in the default model.
MAR06086 | glutathionyl-leukotriene C4 [cytosol] + HCO3- [cytosol] + sulfoglycolithocholate [extracellular] ⇌ glutathionyl-leukotriene C4 [extracellular] + HCO3- [extracellular] + sulfoglycolithocholate [cytosol] | several | - | SLCO1A2 and SLCO1B3 | 11076394, 11076396, 14579113
MAR06108 | bilirubin [extracellular] + glutathionyl-leukotriene C4 [cytosol] + HCO3- [cytosol] ⇌ bilirubin [cytosol] + glutathionyl-leukotriene C4 [extracellular] + HCO3- [extracellular] | several | - | SLCO1A2 and SLCO1B3 | 14579113, 11076396
MAR06109 | bilirubin [extracellular] + HCO3- [cytosol] + S-glutathionyl-2-4-dinitrobenzene [cytosol] ⇌ bilirubin [cytosol] + HCO3- [extracellular] + S-glutathionyl-2-4-dinitrobenzene [extracellular] | several | - | SLCO1A2 and SLCO1B3 | 14579113, 11076396
MAR06110 | bilirubin [extracellular] + HCO3- [cytosol] + S-glutathionyl-ethacrynic acid [cytosol] ⇌ bilirubin [cytosol] + HCO3- [extracellular] + S-glutathionyl-ethacrynic acid [extracellular] | several | - | SLCO1A2 and SLCO1B3 | 14579113, 11076396
MAR04765 | bilirubin [cytosol] ⇌ bilirubin [endoplasmic reticulum] | several | - | - | 12883891, 12856180, 11023036, 1554704, 18021224, 4553030, 793184, 8725559, 8781017, 12739169
MAR05004 | bilirubin [cytosol] + Na+ [cytosol] → bilirubin [endoplasmic reticulum] + Na+ [endoplasmic reticulum] | several | - | CP | 11023036, 1554704, 18021224, 4553030, 8725559 Closed in the default model.
MAR06136 | bilirubin-bisglucuronoside [extracellular] + glutathionyl-leukotriene C4 [cytosol] + HCO3- [cytosol] ⇌ bilirubin-bisglucuronoside [cytosol] + glutathionyl-leukotriene C4 [extracellular] + HCO3- [extracellular] | several | - | SLCO1B1 | 14579113, 11076396
MAR06250 | bilirubin-bisglucuronoside [cytosol] ⇌ bilirubin-bisglucuronoside [extracellular] | several | - | SLC22A10 | 12883891, 12856180, 11023036, 1554704, 18021224, 4553030, 793184, 8725559, 8781017, 12739169
MAR06104 | bilirubin-bisglucuronoside [extracellular] + GSH [cytosol] + HCO3- [cytosol] → bilirubin-bisglucuronoside [cytosol] + GSH [extracellular] + HCO3- [extracellular] | several | - | SLCO1B1 | 11076394, 11076396, 14579113 Closed in the default model.
Glucuronidated Compound Transport | bilirubin-bisglucuronoside [cytosol] ⇌ bilirubin-bisglucuronoside [endoplasmic reticulum] | several | - | - | -
MAR01895 | ATP [endoplasmic reticulum] + bilirubin-bisglucuronoside [endoplasmic reticulum] + H2O [endoplasmic reticulum] → ADP [endoplasmic reticulum] + bilirubin-bisglucuronoside [extracellular] + H+ [endoplasmic reticulum] + Pi [endoplasmic reticulum] | several | - | ABCC2 or ABCC1 or ABCC3 | 16983557, 16847695 Closed in the default model.
MAR06137 | bilirubin-bisglucuronoside [extracellular] + HCO3- [cytosol] + S-glutathionyl-2-4-dinitrobenzene [cytosol] → bilirubin-bisglucuronoside [cytosol] + HCO3- [extracellular] + S-glutathionyl-2-4-dinitrobenzene [extracellular] | several | - | SLCO1B1 | 14579113, 11076396 Closed in the default model.
MAR06142 | 20-hydroxy-arachidonate [cytosol] + glutathionyl-leukotriene C4 [extracellular] + HCO3- [extracellular] → 20-hydroxy-arachidonate [extracellular] + glutathionyl-leukotriene C4 [cytosol] + HCO3- [cytosol] | several | - | SLCO1B1 | 14579113, 11076396 Closed in the default model.
MAR06143 | 20-hydroxy-arachidonate [cytosol] + HCO3- [extracellular] + S-glutathionyl-2-4-dinitrobenzene [extracellular] ⇌ 20-hydroxy-arachidonate [extracellular] + HCO3- [cytosol] + S-glutathionyl-2-4-dinitrobenzene [cytosol] | several | - | SLCO1B1 | 14579113, 11076396
MAR06220 | 20-hydroxy-arachidonate [cytosol] + GSH [extracellular] + HCO3- [extracellular] ⇌ 20-hydroxy-arachidonate [extracellular] + GSH [cytosol] + HCO3- [cytosol] | several | - | SLCO2A1 | 11076394, 11076396, 14579113
MAR08771 | ATP [cytosol] + GSH [cytosol] + H2O [cytosol] → ADP [cytosol] + GSH [mitochondria] + H+ [cytosol] + Pi [cytosol] | several | - | - | - Closed in the default model.
MAR06391 | AKG [cytosol] + GSH [mitochondria] ⇌ AKG [mitochondria] + GSH [cytosol] | several | - | SLC25A11 | 15845418
MAR04237 | 2-oxoadipate [cytosol] + AKG [mitochondria] → 2-oxoadipate [mitochondria] + AKG [cytosol] | several | - | SLC25A21 | 14598172 Closed in the default model.
MAR06014 | AKG [cytosol] + pyruvate [extracellular] → AKG [extracellular] + pyruvate [cytosol] | several | - | SLC16A8 or SLC16A6 or SLC16A7 or SLC16A3 or SLC16A1 or SLC16A4 or SLC16A5 | 12739169 Closed in the default model.
MAR04933 | AKG [extracellular] + Na+ [extracellular] → AKG [cytosol] + Na+ [cytosol] | several | - | SLC25A19 | 11287335, 11327718
MAR06022 | acetate [extracellular] + AKG [cytosol] → acetate [cytosol] + AKG [extracellular] | several | - | SLC16A8 or SLC16A6 or SLC16A7 or SLC16A3 or SLC16A1 or SLC16A4 or SLC16A5 | 12739169 Closed in the default model.
MAR06001 | acetate [cytosol] + acetoacetate [extracellular] → acetate [extracellular] + acetoacetate [cytosol] | several | - | SLC16A8 or SLC16A6 or SLC16A7 or SLC16A3 or SLC16A1 or SLC16A4 or SLC16A5 | 12739169 Closed in the default model.
MAR04934 | acetate [extracellular] + Na+ [extracellular] → acetate [cytosol] + Na+ [cytosol] | several | - | - | 12107270, 12739169, 12829793, 17245649, 18375207, 8476015, 8557697, 9786900 Closed in the default model.
MAR06015 | acetate [cytosol] + pyruvate [extracellular] → acetate [extracellular] + pyruvate [cytosol] | several | - | SLC16A8 or SLC16A6 or SLC16A7 or SLC16A3 or SLC16A1 or SLC16A4 or SLC16A5 | 12739169 Closed in the default model.
MAR04935 | acetate [extracellular] + H+ [extracellular] → acetate [cytosol] + H+ [cytosol] | several | - | SLC16A8 or SLC16A6 or SLC16A7 or SLC16A3 or SLC16A1 or SLC16A4 or SLC16A5 | 12107270, 12739169, 12829793, 17173541, 17245649, 18305372, 18375207, 8476015, 8557697, 9651205, 9786900 Closed in the default model.
MAR06031 | acetate [cytosol] + formate [extracellular] → acetate [extracellular] + formate [cytosol] | several | - | SLC16A8 or SLC16A6 or SLC16A7 or SLC16A3 or SLC16A1 or SLC16A4 or SLC16A5 | 12739169 Closed in the default model.
MAR06008 | 2-hydroxybutyrate [cytosol] + acetate [extracellular] → 2-hydroxybutyrate [extracellular] + acetate [cytosol] | several | - | SLC16A8 or SLC16A6 or SLC16A7 or SLC16A3 or SLC16A1 or SLC16A4 or SLC16A5 | 12739169 Closed in the default model.
MAR06013 | 2-hydroxybutyrate [cytosol] + retinoate [extracellular] ⇌ 2-hydroxybutyrate [extracellular] + retinoate [cytosol] | several | - | SLC16A8 or SLC16A6 or SLC16A7 or SLC16A3 or SLC16A1 or SLC16A4 or SLC16A5 | 12739169
MAR06054 | (R)-3-hydroxybutanoate [cytosol] + 2-hydroxybutyrate [extracellular] → (R)-3-hydroxybutanoate [extracellular] + 2-hydroxybutyrate [cytosol] | several | - | SLC16A8 or SLC16A6 or SLC16A7 or SLC16A3 or SLC16A1 or SLC16A4 or SLC16A5 | 12739169 Closed in the default model.
MAR05018 | (R)-3-hydroxybutanoate [extracellular] + H+ [extracellular] → (R)-3-hydroxybutanoate [cytosol] + H+ [cytosol] | several | - | SLC16A8 or SLC16A6 or SLC16A7 or SLC16A3 or SLC16A1 or SLC16A4 or SLC16A5 | 12739169, 18305372 Closed in the default model.
MAR06021 | (R)-3-hydroxybutanoate [cytosol] + pyruvate [extracellular] → (R)-3-hydroxybutanoate [extracellular] + pyruvate [cytosol] | several | - | SLC16A8 or SLC16A6 or SLC16A7 or SLC16A3 or SLC16A1 or SLC16A4 or SLC16A5 | 12739169 Closed in the default model.
MAR06036 | (R)-3-hydroxybutanoate [cytosol] + acetate [extracellular] ⇌ (R)-3-hydroxybutanoate [extracellular] + acetate [cytosol] | several | - | SLC16A8 or SLC16A6 or SLC16A7 or SLC16A3 or SLC16A1 or SLC16A4 or SLC16A5 | 12739169
MAR06032 | acetate [cytosol] + propanoate [extracellular] → acetate [extracellular] + propanoate [cytosol] | several | - | SLC16A8 or SLC16A6 or SLC16A7 or SLC16A3 or SLC16A1 or SLC16A4 or SLC16A5 | 12739169 Closed in the default model.
MAR06033 | acetate [extracellular] + L-lactate [cytosol] → acetate [cytosol] + L-lactate [extracellular] | several | - | SLC16A8 or SLC16A6 or SLC16A7 or SLC16A3 or SLC16A1 or SLC16A4 or SLC16A5 | 12739169 Closed in the default model.
MAR06034 | acetate [cytosol] + butyrate [extracellular] → acetate [extracellular] + butyrate [cytosol] | several | - | SLC16A8 or SLC16A6 or SLC16A7 or SLC16A3 or SLC16A1 or SLC16A4 or SLC16A5 | 12739169 Closed in the default model.
MAR06019 | butyrate [cytosol] + pyruvate [extracellular] → butyrate [extracellular] + pyruvate [cytosol] | several | - | SLC16A8 or SLC16A6 or SLC16A7 or SLC16A3 or SLC16A1 or SLC16A4 or SLC16A5 | 12739169 Closed in the default model.
MAR00155 | butyrate [extracellular] → butyrate [cytosol] | several | - | SLC27A6 or FABP3 or SLC27A1 or CD36 or SLC27A3 or FABP2 or FABP1 or FABP7 or FABP5 or SLC27A4 or FABP6 or FABP4 or FABP12 or FABP9 | - Closed in the default model.
MAR06039 | butyrate [cytosol] + formate [extracellular] → butyrate [extracellular] + formate [cytosol] | several | - | SLC16A8 or SLC16A6 or SLC16A7 or SLC16A3 or SLC16A1 or SLC16A4 or SLC16A5 | 12739169 Closed in the default model.
MAR06012 | 2-hydroxybutyrate [cytosol] + butyrate [extracellular] → 2-hydroxybutyrate [extracellular] + butyrate [cytosol] | several | - | SLC16A8 or SLC16A6 or SLC16A7 or SLC16A3 or SLC16A1 or SLC16A4 or SLC16A5 | 12739169 Closed in the default model.
MAR08075 | 2-hydroxybutyrate [extracellular] + H+ [extracellular] → 2-hydroxybutyrate [cytosol] + H+ [cytosol] | several | - | SLC16A7 or SLC16A3 or SLC16A1 | -
MAR06006 | 2-hydroxybutyrate [cytosol] + acetoacetate [extracellular] → 2-hydroxybutyrate [extracellular] + acetoacetate [cytosol] | several | - | SLC16A8 or SLC16A6 or SLC16A7 or SLC16A3 or SLC16A1 or SLC16A4 or SLC16A5 | 12739169 Closed in the default model.
MAR06000 | acetoacetate [cytosol] + pyruvate [extracellular] → acetoacetate [extracellular] + pyruvate [cytosol] | several | - | SLC16A8 or SLC16A6 or SLC16A7 or SLC16A3 or SLC16A1 or SLC16A4 or SLC16A5 | 12739169 Closed in the default model.
MAR04976 | acetoacetate [extracellular] + H+ [extracellular] → acetoacetate [cytosol] + H+ [cytosol] | several | - | SLC16A8 or SLC16A6 or SLC16A7 or SLC16A3 or SLC16A1 or SLC16A4 or SLC16A5 | 12107270, 12739169, 12829793, 17173541, 17245649, 18305372, 18375207, 8476015, 8557697, 9786900 Closed in the default model.
MAR06002 | acetoacetate [cytosol] + formate [extracellular] → acetoacetate [extracellular] + formate [cytosol] | several | - | SLC16A8 or SLC16A6 or SLC16A7 or SLC16A3 or SLC16A1 or SLC16A4 or SLC16A5 | 12739169 Closed in the default model.
MAR06004 | acetoacetate [extracellular] + L-lactate [cytosol] ⇌ acetoacetate [cytosol] + L-lactate [extracellular] | several | - | SLC16A8 or SLC16A6 or SLC16A7 or SLC16A3 or SLC16A1 or SLC16A4 or SLC16A5 | 12739169
MAR06003 | acetoacetate [cytosol] + propanoate [extracellular] → acetoacetate [extracellular] + propanoate [cytosol] | several | - | SLC16A8 or SLC16A6 or SLC16A7 or SLC16A3 or SLC16A1 or SLC16A4 or SLC16A5 | 12739169 Closed in the default model.
MAR06025 | acetoacetate [extracellular] + AKG [cytosol] → acetoacetate [cytosol] + AKG [extracellular] | several | - | SLC16A8 or SLC16A6 or SLC16A7 or SLC16A3 or SLC16A1 or SLC16A4 or SLC16A5 | 12739169 Closed in the default model.
MAR06005 | acetoacetate [cytosol] + retinoate [extracellular] → acetoacetate [extracellular] + retinoate [cytosol] | several | - | SLC16A8 or SLC16A6 or SLC16A7 or SLC16A3 or SLC16A1 or SLC16A4 or SLC16A5 | 12739169 Closed in the default model.
MAR06047 | (R)-3-hydroxybutanoate [cytosol] + acetoacetate [extracellular] → (R)-3-hydroxybutanoate [extracellular] + acetoacetate [cytosol] | several | - | SLC16A8 or SLC16A6 or SLC16A7 or SLC16A3 or SLC16A1 or SLC16A4 or SLC16A5 | 12739169 Closed in the default model.
MAR06046 | acetoacetate [cytosol] + butyrate [extracellular] → acetoacetate [extracellular] + butyrate [cytosol] | several | - | SLC16A8 or SLC16A6 or SLC16A7 or SLC16A3 or SLC16A1 or SLC16A4 or SLC16A5 | 12739169 Closed in the default model.
MAR06043 | butyrate [cytosol] + propanoate [extracellular] → butyrate [extracellular] + propanoate [cytosol] | several | - | SLC16A8 or SLC16A6 or SLC16A7 or SLC16A3 or SLC16A1 or SLC16A4 or SLC16A5 | 12739169 Closed in the default model.
MAR06027 | AKG [cytosol] + butyrate [extracellular] → AKG [extracellular] + butyrate [cytosol] | several | - | SLC16A8 or SLC16A6 or SLC16A7 or SLC16A3 or SLC16A1 or SLC16A4 or SLC16A5 | 12739169 Closed in the default model.
MAR05992 | AKG [extracellular] + 3 Na+ [extracellular] → AKG [cytosol] + 3 Na+ [cytosol] | several | - | SLC13A3 | 12739168, 12915942 Closed in the default model.
MAR06023 | AKG [cytosol] + formate [extracellular] → AKG [extracellular] + formate [cytosol] | several | - | SLC16A8 or SLC16A6 or SLC16A7 or SLC16A3 or SLC16A1 or SLC16A4 or SLC16A5 | 12739169 Closed in the default model.
MAR06029 | (R)-3-hydroxybutanoate [cytosol] + AKG [extracellular] → (R)-3-hydroxybutanoate [extracellular] + AKG [cytosol] | several | - | SLC16A8 or SLC16A6 or SLC16A7 or SLC16A3 or SLC16A1 or SLC16A4 or SLC16A5 | 12739169 Closed in the default model.
MAR06024 | AKG [cytosol] + propanoate [extracellular] → AKG [extracellular] + propanoate [cytosol] | several | - | SLC16A8 or SLC16A6 or SLC16A7 or SLC16A3 or SLC16A1 or SLC16A4 or SLC16A5 | 12739169 Closed in the default model.
MAR06030 | 2-hydroxybutyrate [cytosol] + AKG [extracellular] → 2-hydroxybutyrate [extracellular] + AKG [cytosol] | several | - | SLC16A8 or SLC16A6 or SLC16A7 or SLC16A3 or SLC16A1 or SLC16A4 or SLC16A5 | 12739169 Closed in the default model.
MAR06026 | AKG [cytosol] + L-lactate [extracellular] → AKG [extracellular] + L-lactate [cytosol] | several | - | SLC16A8 or SLC16A6 or SLC16A7 or SLC16A3 or SLC16A1 or SLC16A4 or SLC16A5 | 12739169 Closed in the default model.
Transport of Kynurenic Acid | AKG [cytosol] + 4-hydroxy-2-quinolinecarboxylic acid [extracellular] ⇌ 4-hydroxy-2-quinolinecarboxylic acid [cytosol] + AKG [extracellular] | several | - | SLC22A8 or SLC22A6 | -
Transport of 2-Oxoadipate by Alpha-Ketoglutarate Antiport | 2-oxoadipate [cytosol] + AKG [extracellular] → AKG [cytosol] + 2-oxoadipate [extracellular] | several | 3.1.1.4 | - | - Closed in the default model.
MAR06028 | AKG [cytosol] + retinoate [extracellular] → AKG [extracellular] + retinoate [cytosol] | several | - | SLC16A8 or SLC16A6 or SLC16A7 or SLC16A3 or SLC16A1 or SLC16A4 or SLC16A5 | 12739169 Closed in the default model.
Transport of Homovanillate by Oat3 | AKG [extracellular] + homovanillate [cytosol] ⇌ AKG [cytosol] + homovanillate [extracellular] | several | - | SLC22A8 | 11967025, 12679720, 21865262
MAR09623 | AKG [cytosol] + dehydroepiandrosterone sulfate [extracellular] → AKG [extracellular] + dehydroepiandrosterone sulfate [cytosol] | several | - | SLC22A7 or SLC22A11 | - Closed in the default model.
Transport of 3-Hydroxy-Glutarate, Extracellular, Antiport | AKG [extracellular] + 3-Hydroxy-Glutarate [cytosol] ⇌ AKG [cytosol] + 3-Hydroxy-Glutarate [extracellular] | several | - | SLC22A8 | -
MAR09624 | AKG [cytosol] + estrone 3-sulfate [extracellular] → AKG [extracellular] + estrone 3-sulfate [cytosol] | several | - | SLC22A7 or SLC22A11 | - Closed in the default model.
Transport of 2-Hydroxy-Glutarate, Extracellular, Antiport | AKG [extracellular] + 2-Hydroxy-Glutarate [cytosol] → AKG [cytosol] + 2-Hydroxy-Glutarate [extracellular] | several | - | SLC22A8 | - Closed in the default model.
MAR08022 | AKG [cytosol] + L-2-aminoadipate [mitochondria] → AKG [mitochondria] + L-2-aminoadipate [cytosol] | several | - | SLC25A21 | - Closed in the default model.
MAR04851 | AKG [cytosol] + succinate [mitochondria] ⇌ AKG [mitochondria] + succinate [cytosol] | several | - | SLC25A10 | 14598172, 17173541, 18406340, 10585886, 4424886, 4441366, 5099217, 8329439
MAR04852 | AKG [cytosol] + malate [mitochondria] ⇌ AKG [mitochondria] + malate [cytosol] | several | - | SLC25A11 | 14598172, 17173541, 18406340, 10585886, 4424886, 4441366, 5099217, 8329439
MAR06286 | AKG [mitochondria] + citrate [cytosol] + H+ [cytosol] → AKG [cytosol] + citrate [mitochondria] + H+ [mitochondria] | several | - | SLC25A1 | 14598172 Closed in the default model.
MAR06330 | AKG [cytosol] + Pi [mitochondria] → AKG [mitochondria] + Pi [cytosol] | several | - | SLC25A10 | 14598172, 10585886, 4424886, 4441366, 5099217, 8329439
MAR06289 | AKG [mitochondria] + H+ [cytosol] + isocitrate [cytosol] → AKG [cytosol] + H+ [mitochondria] + isocitrate [mitochondria] | several | - | SLC25A1 | 14598172 Closed in the default model.
MAR00713 | AKG [cytosol] + isocitrate [peroxisome] → AKG [peroxisome] + isocitrate [cytosol] | several | - | HIF1A | 16919238, 14598172, 18406340, 8132483, 16919238, 17173541
MAR06290 | H+ [cytosol] + isocitrate [cytosol] + succinate [mitochondria] → H+ [mitochondria] + isocitrate [mitochondria] + succinate [cytosol] | several | - | SLC25A1 | 14598172 Closed in the default model.
MAR04972 | citrate [cytosol] + isocitrate [mitochondria] → citrate [mitochondria] + isocitrate [cytosol] | several | - | SLC25A1 | 14598172 Closed in the default model.
MAR04964 | citrate [mitochondria] + H+ [mitochondria] + malate [cytosol] → citrate [cytosol] + H+ [cytosol] + malate [mitochondria] | several | - | SLC25A1 | 14598172, 18406340, 8132483, 16919238, 17173541 Closed in the default model.
MAR04971 | citrate [mitochondria] + PEP [cytosol] ⇌ citrate [cytosol] + PEP [mitochondria] | several | - | SLC25A1 | 14598172
MAR06287 | citrate [cytosol] + H+ [cytosol] + succinate [mitochondria] → citrate [mitochondria] + H+ [mitochondria] + succinate [cytosol] | several | - | SLC25A1 | 14598172 Closed in the default model.
MAR04957 | citrate [mitochondria] → citrate [cytosol] | several | - | - | -
MAR06288 | citrate [cytosol] + H+ [cytosol] + oxalate [mitochondria] → citrate [mitochondria] + H+ [mitochondria] + oxalate [cytosol] | several | - | SLC25A1 | 14598172 Closed in the default model.
MAR06276 | cis-aconitate [cytosol] + citrate [mitochondria] → cis-aconitate [mitochondria] + citrate [cytosol] | several | - | SLC25A1 | 14598172 Closed in the default model.
MAR06298 | cis-aconitate [mitochondria] + PEP [cytosol] → cis-aconitate [cytosol] + PEP [mitochondria] | several | - | SLC25A1 | 14598172 Closed in the default model.
MAR06277 | cis-aconitate [cytosol] + isocitrate [mitochondria] → cis-aconitate [mitochondria] + isocitrate [cytosol] | several | - | SLC25A1 | 14598172 Closed in the default model.
Mitochondrial Carrier (Mc) Tcdb:2.A.29.7.2 | AKG [cytosol] + cis-aconitate [mitochondria] → AKG [mitochondria] + cis-aconitate [cytosol] | several | - | SLC25A1 | 14598172, 16919238, 17173541, 18406340, 8132483 Closed in the default model.
MAR06293 | AKG [mitochondria] + cis-aconitate [cytosol] + H+ [cytosol] → AKG [cytosol] + cis-aconitate [mitochondria] + H+ [mitochondria] | several | - | SLC25A1 | 14598172 Closed in the default model.
MAR07797 | AKG [cytosol] → AKG [peroxisome] | several | - | - | - Closed in the default model.
Mitochondrial Carrier (Mc) Tcdb:2.A.29.7.2 | AKG [cytosol] + isocitrate [mitochondria] → AKG [mitochondria] + isocitrate [cytosol] | several | - | SLC25A1 | 14598172, 16919238, 17173541, 18406340, 8132483 Closed in the default model.
MAR06291 | H+ [cytosol] + isocitrate [cytosol] + malate [mitochondria] → H+ [mitochondria] + isocitrate [mitochondria] + malate [cytosol] | several | - | SLC25A1 | 14598172 Closed in the default model.
MAR06297 | isocitrate [mitochondria] + PEP [cytosol] → isocitrate [cytosol] + PEP [mitochondria] | several | - | SLC25A1 | 14598172 Closed in the default model.
MAR06292 | H+ [cytosol] + isocitrate [cytosol] + oxalate [mitochondria] → H+ [mitochondria] + isocitrate [mitochondria] + oxalate [cytosol] | several | - | SLC25A1 | 14598172
Mitochondrial Carrier (Mc) Tcdb:2.A.29.7.2 | isocitrate [mitochondria] + malate [cytosol] → isocitrate [cytosol] + malate [mitochondria] | several | - | SLC25A1 | 14598172, 16919238, 17173541, 18406340, 8132483 Closed in the default model.
MAR06986 | isocitrate [cytosol] ⇌ isocitrate [peroxisome] | several | - | - | -
Transport of Isocitrate | isocitrate [extracellular] ⇌ isocitrate [cytosol] | several | - | - | -
MAR03949 | malate [mitochondria] + OAA [cytosol] → malate [cytosol] + OAA [mitochondria] | several | - | - | - Closed in the default model.
MAR04855 | fumarate [cytosol] + malate [mitochondria] ⇌ fumarate [mitochondria] + malate [cytosol] | several | - | SLC25A11 | 14598172, 17173541, 18406340, 10585886, 4424886, 4441366, 5099217, 8329439
MAR04854 | fumarate [cytosol] + succinate [mitochondria] ⇌ fumarate [mitochondria] + succinate [cytosol] | several | - | SLC25A10 | 14598172, 17173541, 18406340, 10585886, 4424886, 4441366, 5099217, 8329439
MAR06521 | fumarate [cytosol] + thiosulfate [mitochondria] ⇌ fumarate [mitochondria] + thiosulfate [cytosol] | several | - | SLC25A10 | -
MAR08741 | fumarate [cytosol] + sulfite [mitochondria] ⇌ fumarate [mitochondria] + sulfite [cytosol] | several | - | SLC25A10 | -
MAR08742 | fumarate [cytosol] + sulfate [mitochondria] ⇌ fumarate [mitochondria] + sulfate [cytosol] | several | - | SLC25A10 | -
MAR01913 | 2 ATP [cytosol] + 2 H2O [cytosol] + sulfate [cytosol] → 2 ADP [cytosol] + 2 H+ [cytosol] + 2 Pi [cytosol] + sulfate [extracellular] | several | - | - | 15297262 Closed in the default model.
MAR01914 | HCO3- [cytosol] + sulfate [extracellular] → HCO3- [extracellular] + sulfate [cytosol] | several | - | SLC26A3 or SLC26A8 or SLC26A1 or SLC26A7 or SLC26A2 or SLC26A9 or SLC26A11 | 12759755 Closed in the default model.
MAR06144 | 20-hydroxy-arachidonate [cytosol] + HCO3- [extracellular] + S-glutathionyl-ethacrynic acid [extracellular] → 20-hydroxy-arachidonate [extracellular] + HCO3- [cytosol] + S-glutathionyl-ethacrynic acid [cytosol] | several | - | SLCO1B1 | 14579113, 11076396 Closed in the default model.
MAR01878 | HCO3- [cytosol] + taurocholate [extracellular] → HCO3- [extracellular] + taurocholate [cytosol] | several | - | SLCO1A2 or SLCO4A1 or SLCO1B3 or SLCO1B1 | - Closed in the default model.
MAR06148 | glutathionyl-leukotriene C4 [cytosol] + HCO3- [cytosol] + leukotriene A4 [extracellular] ⇌ glutathionyl-leukotriene C4 [extracellular] + HCO3- [extracellular] + leukotriene A4 [cytosol] | several | - | SLCO1B1 | 14579113, 11076396
MAR06159 | HCO3- [cytosol] + leukotriene F4 [extracellular] + S-glutathionyl-ethacrynic acid [cytosol] ⇌ HCO3- [extracellular] + leukotriene F4 [cytosol] + S-glutathionyl-ethacrynic acid [extracellular] | several | - | SLCO1B1 | 14579113, 11076396
MAR06171 | HCO3- [cytosol] + prostaglandin B1 [extracellular] + S-glutathionyl-ethacrynic acid [cytosol] ⇌ HCO3- [extracellular] + prostaglandin B1 [cytosol] + S-glutathionyl-ethacrynic acid [extracellular] | several | - | SLCO1B1 | 14579113, 11076396
MAR06174 | HCO3- [cytosol] + prostaglandin B2 [extracellular] + S-glutathionyl-ethacrynic acid [cytosol] ⇌ HCO3- [extracellular] + prostaglandin B2 [cytosol] + S-glutathionyl-ethacrynic acid [extracellular] | several | - | SLCO1B1 | 14579113, 11076396
MAR06177 | HCO3- [cytosol] + prostaglandin C1 [extracellular] + S-glutathionyl-ethacrynic acid [cytosol] ⇌ HCO3- [extracellular] + prostaglandin C1 [cytosol] + S-glutathionyl-ethacrynic acid [extracellular] | several | - | SLCO1B1 | 14579113, 11076396
MAR06180 | HCO3- [cytosol] + prostaglandin C2 [extracellular] + S-glutathionyl-ethacrynic acid [cytosol] ⇌ HCO3- [extracellular] + prostaglandin C2 [cytosol] + S-glutathionyl-ethacrynic acid [extracellular] | several | - | SLCO1B1 | 14579113, 11076396
MAR06183 | HCO3- [cytosol] + prostaglandin D1 [extracellular] + S-glutathionyl-ethacrynic acid [cytosol] ⇌ HCO3- [extracellular] + prostaglandin D1 [cytosol] + S-glutathionyl-ethacrynic acid [extracellular] | several | - | SLCO1B1 | 14579113, 11076396
MAR06189 | HCO3- [cytosol] + prostaglandin D3 [extracellular] + S-glutathionyl-ethacrynic acid [cytosol] ⇌ HCO3- [extracellular] + prostaglandin D3 [cytosol] + S-glutathionyl-ethacrynic acid [extracellular] | several | - | SLCO1B1 | 14579113, 11076396
MAR06198 | HCO3- [cytosol] + prostaglandin F1alpha [extracellular] + S-glutathionyl-ethacrynic acid [cytosol] ⇌ HCO3- [extracellular] + prostaglandin F1alpha [cytosol] + S-glutathionyl-ethacrynic acid [extracellular] | several | - | SLCO1B1 | 14579113, 11076396
MAR06204 | HCO3- [cytosol] + prostaglandin F2beta [extracellular] + S-glutathionyl-ethacrynic acid [cytosol] ⇌ HCO3- [extracellular] + prostaglandin F2beta [cytosol] + S-glutathionyl-ethacrynic acid [extracellular] | several | - | SLCO1B1 | 14579113, 11076396
MAR06207 | HCO3- [cytosol] + prostaglandin G2 [extracellular] + S-glutathionyl-ethacrynic acid [cytosol] ⇌ HCO3- [extracellular] + prostaglandin G2 [cytosol] + S-glutathionyl-ethacrynic acid [extracellular] | several | - | SLCO1B1 | 14579113, 11076396
MAR06214 | GSH [cytosol] + HCO3- [cytosol] + noradrenaline [extracellular] ⇌ GSH [extracellular] + HCO3- [extracellular] + noradrenaline [cytosol] | several | - | SLCO1A2 and SLCO1B3 | 14579113
MAR06218 | arachidonate [extracellular] + GSH [cytosol] + HCO3- [cytosol] ⇌ arachidonate [cytosol] + GSH [extracellular] + HCO3- [extracellular] | several | - | SLCO2A1 | 11076394, 11076396, 14579113
MAR00411 | arachidonate [cytosol] + ATP [cytosol] + H2O [cytosol] → ADP [cytosol] + arachidonate [extracellular] + H+ [cytosol] + Pi [cytosol] | several | - | ABCA1 | 16858612 Closed in the default model.
MAR00016 | 0.0001 (10Z)-heptadecenoic acid + 0.0023 (11Z,14Z)-eicosadienoic acid + 0.0003 (11Z,14Z,17Z)-eicosatrienoic acid + 0.0002 (13Z)-eicosenoic acid + 0.003 (13Z)-octadecenoic acid + 0.0001 (13Z,16Z)-docosadienoic acid + 0.0001 (4Z,7Z,10Z,13Z,16Z)-DPA + 0.0001 (6Z,9Z)-octadecadienoic acid + 0.0001 (6Z,9Z,12Z,15Z,18Z)-TPA + 0.0001 (6Z,9Z,12Z,15Z,18Z,21Z)-THA + 0.0001 (7Z)-octadecenoic acid + 0.0004 (7Z)-tetradecenoic acid + 0.0023 (9E)-tetradecenoic acid + 0.0001 (9Z,12Z,15Z,18Z)-TTA + 0.0001 (9Z,12Z,15Z,18Z,21Z)-TPA + 0.0001 10,13,16,19-docosatetraenoic acid + 0.0001 10,13,16-docosatriynoic acid + 0.0001 12,15,18,21-tetracosatetraenoic acid + 0.0001 13,16,19-docosatrienoic acid + 0.0045 7-palmitoleic acid + 0.0002 8,11-eicosadienoic acid + 0.001 9-eicosenoic acid + 0.0037 9-heptadecylenic acid + 0.0008 adrenic acid + 0.0051 arachidonate + 0.0002 behenic acid + 0.0001 cerotic acid + 0.0001 cis-cetoleic acid + 0.0002 cis-erucic acid + 0.0046 cis-gondoic acid + 0.0204 cis-vaccenic acid + 0.0012 DHA + 0.0021 dihomo-gamma-linolenate + 0.0009 DPA + 0.0009 eicosanoate + 0.0001 elaidate + 0.0009 EPA + 0.0005 gamma-linolenate + 0.0001 henicosanoic acid + 0.0061 lauric acid + 0.0001 lignocerate + 0.1573 linoleate + 0.0073 linolenate + 0.0001 margaric acid + 0.0001 mead acid + 0.035 myristic acid + 0.0001 nervonic acid + 0.0001 nonadecylic acid + 0.383 oleate + 0.0004 omega-3-arachidonic acid + 0.2478 palmitate + 0.0395 palmitolate + 0.0039 pentadecylic acid + 0.0001 physeteric acid + 0.0613 stearate + 0.0001 stearidonic acid + 0.0001 tricosanoic acid + 0.0001 tridecylic acid + 0.0001 ximenic acid → NEFA blood pool out | extracellular | - | - | - Closed in the default model.
MAR00408 | arachidonate [extracellular] → arachidonate [cytosol] | several | - | SLC27A6 or FABP3 or SLC27A1 or CD36 or SLC27A3 or FABP2 or FABP1 or FABP7 or FABP5 or SLC27A4 or FABP6 or FABP4 or FABP12 or FABP9 | 12883891, 12856180, 11023036, 1554704, 18021224, 4553030, 793184, 8725559, 8781017, 12739169 Closed in the default model.
MAR00984 | arachidonate [cytosol] ⇌ arachidonate [nucleus] | several | - | - | -
Intracellular Transport | arachidonate [cytosol] → arachidonate [endoplasmic reticulum] | several | - | - | - Closed in the default model.
ATP-Binding Cassette (ABC) Tcdb:3.A.1.203.3 | arachidonate [cytosol] + ATP [cytosol] + H2O [cytosol] → ADP [cytosol] + arachidonate [peroxisome] + H+ [cytosol] + Pi [cytosol] | several | - | ABCD1 | 18619829
Utilized Transport | arachidonate [cytosol] + L-carnitine [endoplasmic reticulum] → arachidonate [endoplasmic reticulum] + L-carnitine [cytosol] | several | - | - | 17466261 Closed in the default model.